Cardiolipin Biosynthesis CL(20:2(11Z,14Z)/18:2(9Z,12Z)/20:4(5Z,8Z,11Z,14Z)/16:0) (SMP0703558)

Organism: Rattus norvegicus
Category: Metabolite Pathway / Metabolic
Propagated by homology from SMP0242602

Summary
Cardiolipin (CL) is an important component of the inner mitochondrial membrane where it constitutes about 20% of the total lipid composition. It is essential for the optimal function of numerous enzymes that are involved in mitochondrial energy metabolism (Wikipedia). Cardiolipin biosynthesis occurs mainly in the mitochondria, but there also exists an alternative synthesis route for CDP-diacylglycerol that takes place in the endoplasmic reticulum. This second route may supplement this pathway. All membrane-localized enzymes are coloured dark green in the image. First, dihydroxyacetone phosphate (or glycerone phosphate) from glycolysis is used by the cytosolic enzyme glycerol-3-phosphate dehydrogenase [NAD(+)] to synthesize sn-glycerol 3-phosphate. Second, the mitochondrial outer membrane enzyme glycerol-3-phosphate acyltransferase esterifies an acyl-group to the sn-1 position of sn-glycerol 3-phosphate to form 1-acyl-sn-glycerol 3-phosphate (lysophosphatidic acid or LPA). Third, the enzyme 1-acyl-sn-glycerol-3-phosphate acyltransferase converts LPA into phosphatidic acid (PA or 1,2-diacyl-sn-glycerol 3-phosphate) by esterifying an acyl-group to the sn-2 position of the glycerol backbone. PA is then transferred to the inner mitochondrial membrane to continue cardiolipin synthesis. Fourth, magnesium-dependent phosphatidate cytidylyltransferase catalyzes the conversion of PA into CDP-diacylglycerol. Fifth, CDP-diacylglycerol--glycerol-3-phosphate 3-phosphatidyltransferase synthesizes phosphatidylglycerophosphate (PGP). Sixth, phosphatidylglycerophosphatase and protein-tyrosine phosphatase dephosphorylates PGP to form phosphatidylglycerol (PG). Last, cardiolipin synthase catalyzes the synthesis of cardiolipin by transferring a phosphatidyl group from a second CDP-diacylglycerol to PG. It requires a divalent metal cation cofactor.

References
PMID 15057822, PMID 22673903, PMID 15489334, PMID 15632090